AGORA 1.03 Streptococcus sp. 2_1_36FAA: Arginine and proline metabolism
Organism: Streptococcus sp. 2_1_36FAA
12 reactions and 16 genes.

1. acetylornithine transaminase (ACOTA), EC 2.6.1.11
   N(2)-acetyl-L-ornithine + 2-Oxoglutarate <=> 2-acetamido-5-oxopentanoate + L-glutamate(1-)  (cytosol)
   Genes: 469609.3.peg.1524 and 469609.3.peg.1525

2. glutamate 5-kinase (GLU5K), EC 2.7.2.11
   ATP + L-glutamate(1-) => ADP + L-Glutamate 5-phosphate  (cytosol)
   Genes: 469609.3.peg.716

3. Glutamate-5-semialdehyde dehydrogenase, reversible (G5SDr)
   L-Glutamate 5-phosphate + H+ + NADPH <=> L-Glutamate 5-semialdehyde + NADP+ + phosphate  (cytosol)
   Genes: 469609.3.peg.715

4. ornithine transacetylase (ORNTAC), EC 2.3.1.35
   N(2)-acetyl-L-ornithine + L-glutamate(1-) <=> N-acetyl-L-glutamate(2-) + Ornithine  (cytosol)
   Genes: 469609.3.peg.1527 or 469609.3.peg.467

5. acetylglutamate kinase (ACGK), EC 2.7.2.8
   N-acetyl-L-glutamate(2-) + ATP => N-acetyl-L-gamma-glutamyl phosphate(3-) + ADP  (cytosol)
   Genes: 469609.3.peg.1526

6. Arginine deiminase (ARGDA)
   L-argininium(1+) + H2O => L-citrulline + Ammonium  (cytosol)
   Genes: 469609.3.peg.1544

7. Carbamate kinase (CBMKr), EC 2.7.2.2
   ATP + CO2 + Ammonium <=> ADP + Carbamoyl phosphate + 2 H+  (cytosol)
   Genes: 469609.3.peg.1542

8. N-acetylornithine carbamoyltransferase (ACOCT)
   N(2)-acetyl-L-ornithine + Carbamoyl phosphate => N-Acetyl-L-citrulline + phosphate  (cytosol)
   Genes: 469609.3.peg.1543

9. L-Erythro-4-Hydroxyglutamate:2-Oxoglutarate Aminotransferase (EHGLAT), EC 2.6.1.23
   2-Oxoglutarate + erythro-4-hydroxy-L-glutamate(1-) => 4-hydroxy-2-oxoglutarate(2-) + L-glutamate(1-)  (cytosol)
   Genes: 469609.3.peg.1258 or 469609.3.peg.1587 or 469609.3.peg.1693 or 469609.3.peg.438

10. methylthioadenosine nucleosidase (MTAN), EC 3.2.2.16, 3.2.2.9
   5-Methylthioadenosine + H2O => 5-Methylthio-D-ribose + Adenine  (cytosol)
   Genes: 469609.3.peg.1429

11. L-ProlineNADP+ 5-oxidoreductase (P5CRyr)
   NADP+ + L-proline <=> 1-Pyrroline-5-carboxylate + 2 H+ + NADPH  (cytosol)
   Genes: 469609.3.peg.714

12. L-ProlineNAD+ 5-Oxidoreductase (PRO1x), EC 1.5.1.2, 1.5.99.8
   NAD+ + L-proline => 1-Pyrroline-5-carboxylate + 2 H+ + NADH  (cytosol)
   Genes: 469609.3.peg.714

Genes: 469609.3.peg.1526, 469609.3.peg.1543, 469609.3.peg.1524, 469609.3.peg.1525, 469609.3.peg.1544, 469609.3.peg.1542, 469609.3.peg.1258, 469609.3.peg.1587, 469609.3.peg.1693, 469609.3.peg.438, 469609.3.peg.715, 469609.3.peg.716, 469609.3.peg.1429, 469609.3.peg.1527, 469609.3.peg.467, 469609.3.peg.714